One subsystem of enhydrae_gcf (tomstoten/bionetwork_project), a genome-scale metabolic model of an organism or community that the file does not name: 4 reactions.
The model file names no subsystems; reactions are grouped by the subsystem or pathway that their identifiers have in BiGG, VMH, KEGG or MetaCyc, so a group may be only a fragment of its pathway.

1. rxn05776, EC 3.4.11.5
   L-Proline → H2O  (cytosol)

2. L-Glutamate 5-semialdehyde:NAD+ oxidoreductase, EC 1.2.1.88, 1.5.1.12
   L-Glutamate5-semialdehyde + H2O + NAD ⇌ NADH + L-Glutamate + 2 H+  (cytosol)

3. L-Arginine iminohydrolase, EC 3.5.3.6
   H2O + L-Arginine → NH3 + Citrulline  (cytosol)

4. Canavanase, EC 3.5.3.1
   H2O + L-Arginine ⇌ Ornithine + Urea  (cytosol)

Subsystem: Arginine and proline metabolism